A KEGG organism pathway
Organism: Corynebacterium cystitidis (Prokaryotes > Bacteria > Actinomycetota > Corynebacterium) (part 2 of 6)
Derived from the reference map by orthology, which does not show that the pathway is active here.

Reaction sequence 10:
Step 1: D-Glyceraldehyde 3-phosphate + Pyruvate <=> 1-Deoxy-D-xylulose 5-phosphate. Pyruvate + D-Glyceraldehyde 3-phosphate <=> 1-Deoxy-D-xylulose 5-phosphate + CO2 (R05636, EC 2.2.1.7). Catalysed by 1-deoxy-D-xylulose-5-phosphate synthase: dxs (SAMEA4530656_0947).
Step 2: 1-Deoxy-D-xylulose 5-phosphate <=> 2-C-Methyl-D-erythritol 4-phosphate. 2-C-Methyl-D-erythritol 4-phosphate + NADP+ <=> 1-Deoxy-D-xylulose 5-phosphate + NADPH + H+ (R05688, EC 1.1.1.267). Catalysed by 1-deoxy-D-xylulose-5-phosphate reductoisomerase: dxr (SAMEA4530656_0833).
Step 3: 2-C-Methyl-D-erythritol 4-phosphate <=> 4-(Cytidine 5'-diphospho)-2-C-methyl-D-erythritol. 2-C-Methyl-D-erythritol 4-phosphate + CTP <=> 4-(Cytidine 5'-diphospho)-2-C-methyl-D-erythritol + Diphosphate (R05633, EC 2.7.7.60). Catalysed by 2-C-methyl-D-erythritol 4-phosphate cytidylyltransferase: ispD (SAMEA4530656_0199).
Step 4: 4-(Cytidine 5'-diphospho)-2-C-methyl-D-erythritol <=> 2-Phospho-4-(cytidine 5'-diphospho)-2-C-methyl-D-erythritol. 4-(Cytidine 5'-diphospho)-2-C-methyl-D-erythritol + ATP <=> 2-Phospho-4-(cytidine 5'-diphospho)-2-C-methyl-D-erythritol + ADP (R05634, EC 2.7.1.148). Catalysed by 4-diphosphocytidyl-2-C-methyl-D-erythritol kinase: ispE (SAMEA4530656_1582).
Step 5: 2-Phospho-4-(cytidine 5'-diphospho)-2-C-methyl-D-erythritol <=> 2-C-Methyl-D-erythritol 2,4-cyclodiphosphate. 2-Phospho-4-(cytidine 5'-diphospho)-2-C-methyl-D-erythritol <=> 2-C-Methyl-D-erythritol 2,4-cyclodiphosphate + CMP (R05637, EC 4.6.1.12). Catalysed by 2-C-methyl-D-erythritol 2,4-cyclodiphosphate synthase: ispF (SAMEA4530656_0200).
Step 6: 2-C-Methyl-D-erythritol 2,4-cyclodiphosphate <=> 1-Hydroxy-2-methyl-2-butenyl 4-diphosphate. 2-C-Methyl-D-erythritol 2,4-cyclodiphosphate + 2 Reduced ferredoxin <=> 1-Hydroxy-2-methyl-2-butenyl 4-diphosphate + H2O + 2 Oxidized ferredoxin (R08689, EC 1.17.7.1). Catalysed by (E)-4-hydroxy-3-methylbut-2-enyl-diphosphate synthase: ispG (SAMEA4530656_0835). Alternatively: 1-Hydroxy-2-methyl-2-butenyl 4-diphosphate + H2O + Oxidized flavodoxin <=> 2-C-Methyl-D-erythritol 2,4-cyclodiphosphate + Reduced flavodoxin (R10859, EC 1.17.7.3). Catalysed by (E)-4-hydroxy-3-methylbut-2-enyl-diphosphate synthase: ispG.
Step 7: 1-Hydroxy-2-methyl-2-butenyl 4-diphosphate <=> Isopentenyl diphosphate. 1-Hydroxy-2-methyl-2-butenyl 4-diphosphate + 2 Reduced ferredoxin + 2 H+ <=> Isopentenyl diphosphate + 2 Oxidized ferredoxin + H2O (R05884, EC 1.17.7.4). Catalysed by 4-hydroxy-3-methylbut-2-en-1-yl diphosphate reductase: ispH (SAMEA4530656_1480).
Step 8: Isopentenyl diphosphate <=> Dimethylallyl diphosphate (R01123, EC 5.3.3.2). Catalysed by isopentenyl-diphosphate Delta-isomerase: idi_1 (SAMEA4530656_0494).

Reaction sequence 11:
Step 1: L-Glutamyl-tRNA(Glu) <=> (S)-4-Amino-5-oxopentanoate. L-Glutamyl-tRNA(Glu) + NADPH + H+ <=> (S)-4-Amino-5-oxopentanoate + tRNA(Glu) + NADP+ (R04109, EC 1.2.1.70). Catalysed by glutamyl-tRNA reductase: hemA (SAMEA4530656_2170).
Step 2: (S)-4-Amino-5-oxopentanoate <=> 5-Aminolevulinate. 5-Aminolevulinate <=> (S)-4-Amino-5-oxopentanoate (R02272, EC 5.4.3.8). Catalysed by glutamate-1-semialdehyde 2,1-aminomutase: hemL2 (SAMEA4530656_2157).
Step 3: 5-Aminolevulinate <=> Porphobilinogen. 2 5-Aminolevulinate <=> Porphobilinogen + 2 H2O (R00036, EC 4.2.1.24). Catalysed by porphobilinogen synthase: HemB (SAMEA4530656_2166).
Step 4: Porphobilinogen <=> Hydroxymethylbilane. 4 Porphobilinogen + H2O <=> Hydroxymethylbilane + 4 Ammonia (R00084, EC 2.5.1.61). Catalysed by hydroxymethylbilane synthase: hemC (SAMEA4530656_2169).
Step 5: Hydroxymethylbilane <=> Uroporphyrinogen III. Hydroxymethylbilane <=> Uroporphyrinogen III + H2O (R03165, EC 4.2.1.75). Catalysed by uroporphyrinogen III methyltransferase / synthase: cysG (SAMEA4530656_2168).
Step 6: Uroporphyrinogen III <=> Coproporphyrinogen III. Uroporphyrinogen III <=> Coproporphyrinogen III + 4 CO2 (R03197, EC 4.1.1.37). Catalysed by uroporphyrinogen decarboxylase: hemE (SAMEA4530656_2161).
Step 7: Coproporphyrinogen III <=> Coproporphyrin III. Coproporphyrinogen III + 3 Oxygen <=> Coproporphyrin III + 3 Hydrogen peroxide (R04178, EC 1.3.3.15). Catalysed by protoporphyrinogen/coproporphyrinogen III oxidase: hemY (SAMEA4530656_2160).
Step 8: Coproporphyrin III <=> Fe-coproporphyrin III. Fe-coproporphyrin III + 2 H+ <=> Coproporphyrin III + Fe2+ (R11329, EC 4.99.1.9). Catalysed by protoporphyrin/coproporphyrin ferrochelatase: hemH (SAMEA4530656_1070).
Step 9: Fe-coproporphyrin III <=> Heme. Fe-coproporphyrin III + 2 Hydrogen peroxide <=> Heme + 2 CO2 + 4 H2O (R11522, EC 1.3.98.5). Catalysed by hydrogen peroxide-dependent heme synthase: SAMEA4530656_0950.

Reaction sequence 12:
Step 1: ADP <=> dADP. dADP + Thioredoxin disulfide + H2O <=> Thioredoxin + ADP (R02017, EC 1.17.4.1). Catalysed by ribonucleoside-diphosphate reductase alpha chain: nrdE1 (SAMEA4530656_0311); ribonucleoside-diphosphate reductase beta chain: nrdF_1 (SAMEA4530656_0314), nrdF_2 (SAMEA4530656_2652).
Step 2: dADP <=> dATP. ATP + dADP <=> ADP + dATP (R01137, EC 2.7.4.6). Catalysed by nucleoside-diphosphate kinase: ndk (SAMEA4530656_0435).
Step 3: New starting compound: GDP <=> dGDP. dGDP + Thioredoxin disulfide + H2O <=> GDP + Thioredoxin (R02019, EC 1.17.4.1). Catalysed by ribonucleoside-diphosphate reductase alpha chain: nrdE1; ribonucleoside-diphosphate reductase beta chain: nrdF_1, nrdF_2.
Step 4: dGDP <=> dGTP. ATP + dGDP <=> ADP + dGTP (R01857, EC 2.7.4.6). Catalysed by nucleoside-diphosphate kinase: ndk.
Step 5: New starting compound: CDP <=> dCDP. dCDP + Thioredoxin disulfide + H2O <=> Thioredoxin + CDP (R02024, EC 1.17.4.1). Catalysed by ribonucleoside-diphosphate reductase alpha chain: nrdE1; ribonucleoside-diphosphate reductase beta chain: nrdF_1, nrdF_2.
Step 6: dCDP <=> dCTP. ATP + dCDP <=> ADP + dCTP (R02326, EC 2.7.4.6). Catalysed by nucleoside-diphosphate kinase: ndk.
Step 7: New starting compound: UDP <=> dUDP. dUDP + Thioredoxin disulfide + H2O <=> Thioredoxin + UDP (R02018, EC 1.17.4.1). Catalysed by ribonucleoside-diphosphate reductase alpha chain: nrdE1; ribonucleoside-diphosphate reductase beta chain: nrdF_1, nrdF_2.
Step 8: dUDP <=> dUTP. ATP + dUDP <=> ADP + dUTP (R02331, EC 2.7.4.6). Catalysed by nucleoside-diphosphate kinase: ndk.

Reaction sequence 13:
Step 1: Benzoate <=> (1R,6S)-1,6-Dihydroxycyclohexa-2,4-diene-1-carboxylate. Benzoate + NADH + H+ + Oxygen <=> (1R,6S)-1,6-Dihydroxycyclohexa-2,4-diene-1-carboxylate + NAD+ (R05621, EC 1.14.12.10). Catalysed by benzoate/toluate 1,2-dioxygenase subunit alpha: cbdA (SAMEA4530656_0418); benzoate/toluate 1,2-dioxygenase subunit beta: cbdB (SAMEA4530656_0417); benzoate/toluate 1,2-dioxygenase reductase component: benC (SAMEA4530656_0416).
Step 2: (1R,6S)-1,6-Dihydroxycyclohexa-2,4-diene-1-carboxylate <=> Catechol. (1R,6S)-1,6-Dihydroxycyclohexa-2,4-diene-1-carboxylate + NAD+ <=> Catechol + NADH + CO2 + H+ (R00813, EC 1.3.1.25). Catalysed by dihydroxycyclohexadiene carboxylate dehydrogenase: benD (SAMEA4530656_0415).
Step 3: New starting compound: Toluate <=> cis-1,2-Dihydroxy-4-methylcyclohexa-3,5-diene-1-carboxylate. Toluate + Oxygen + NADH + H+ <=> cis-1,2-Dihydroxy-4-methylcyclohexa-3,5-diene-1-carboxylate + NAD+ (R05290, EC 1.14.12.-). Catalysed by benzoate/toluate 1,2-dioxygenase subunit alpha: cbdA; benzoate/toluate 1,2-dioxygenase subunit beta: cbdB; benzoate/toluate 1,2-dioxygenase reductase component: benC.
Step 4: cis-1,2-Dihydroxy-4-methylcyclohexa-3,5-diene-1-carboxylate <=> 4-Methylcatechol. cis-1,2-Dihydroxy-4-methylcyclohexa-3,5-diene-1-carboxylate + NAD+ <=> 4-Methylcatechol + CO2 + NADH + H+ (R05292, EC 1.3.1.67). Catalysed by dihydroxycyclohexadiene carboxylate dehydrogenase: benD.
Step 5: New starting compound: o-Toluate <=> 1,2-Dihydroxy-6-methylcyclohexa-3,5-dienecarboxylate. o-Toluate + Oxygen + NADH + H+ <=> 1,2-Dihydroxy-6-methylcyclohexa-3,5-dienecarboxylate + NAD+ (R05428, EC 1.14.12.-). Catalysed by benzoate/toluate 1,2-dioxygenase subunit alpha: cbdA; benzoate/toluate 1,2-dioxygenase subunit beta: cbdB; benzoate/toluate 1,2-dioxygenase reductase component: benC.
Step 6: 1,2-Dihydroxy-6-methylcyclohexa-3,5-dienecarboxylate <=> 2,3-Dihydroxytoluene. 1,2-Dihydroxy-6-methylcyclohexa-3,5-dienecarboxylate + NAD+ <=> 2,3-Dihydroxytoluene + NADH + CO2 + H+ (R05314, EC 1.3.1.68). Catalysed by dihydroxycyclohexadiene carboxylate dehydrogenase: benD.
Step 7: New starting compound: m-Methylbenzoate <=> 1,6-Dihydroxy-5-methylcyclohexa-2,4-dienecarboxylate. m-Methylbenzoate + NADH + Oxygen + H+ <=> 1,6-Dihydroxy-5-methylcyclohexa-2,4-dienecarboxylate + NAD+ (R05665, EC 1.14.12.-). Catalysed by benzoate/toluate 1,2-dioxygenase subunit alpha: cbdA; benzoate/toluate 1,2-dioxygenase subunit beta: cbdB; benzoate/toluate 1,2-dioxygenase reductase component: benC.
Step 8: 1,6-Dihydroxy-5-methylcyclohexa-2,4-dienecarboxylate <=> 2,3-Dihydroxytoluene. 1,6-Dihydroxy-5-methylcyclohexa-2,4-dienecarboxylate + NAD+ <=> 2,3-Dihydroxytoluene + CO2 + NADH + H+ (R05309, EC 1.3.1.-). Catalysed by dihydroxycyclohexadiene carboxylate dehydrogenase: benD.

Reaction sequence 14 (genes listed for only part of it):
Step 1: Oxaloacetate + Propanoyl-CoA <=> 2-Methylcitrate. 2-Methylcitrate + CoA <=> Propanoyl-CoA + Oxaloacetate + H2O (R00931, EC 2.3.3.5). Catalysed by 2-methylcitrate synthase: prpC2.
Step 2: 2-Methylcitrate <=> 2-Methyl-trans-aconitate. Reaction R11263. No gene is listed for this step.
Step 3: 2-Methyl-trans-aconitate <=> (Z)-But-2-ene-1,2,3-tricarboxylate. Reaction R11264. No gene is listed for this step.
- Alternative to steps 2-3: 2-Methylcitrate <=> (Z)-But-2-ene-1,2,3-tricarboxylate. 2-Methylcitrate <=> (Z)-But-2-ene-1,2,3-tricarboxylate + H2O (R04424, EC 4.2.1.79). Catalysed by 2-methylcitrate dehydratase: prpD (SAMEA4530656_1891).
Step 4: (Z)-But-2-ene-1,2,3-tricarboxylate <=> (2S,3R)-3-Hydroxybutane-1,2,3-tricarboxylate. (2S,3R)-3-Hydroxybutane-1,2,3-tricarboxylate <=> (Z)-But-2-ene-1,2,3-tricarboxylate + H2O (R04425, EC 4.2.1.99). Catalysed by aconitate hydratase A / 2-methylisocitrate dehydratase: acn.
Step 5: (2S,3R)-3-Hydroxybutane-1,2,3-tricarboxylate <=> Succinate. (2S,3R)-3-Hydroxybutane-1,2,3-tricarboxylate <=> Pyruvate + Succinate (R00409, EC 4.1.3.30). Catalysed by methylisocitrate lyase: prpB (SAMEA4530656_1890).
Step 6: Succinate <=> Fumarate. Reaction R02164 (sdhA, frdB, sdhC), as in step 8 of reaction sequence 2.
Step 7: Fumarate <=> (S)-Malate. Reaction R01082 (fumC_1), as in step 9 of reaction sequence 2.
Step 8: (S)-Malate <=> Oxaloacetate. Reaction R00342 (mdh), as in step 10 of reaction sequence 2. Alternatively: Reaction R00361 (mqo), as in step 10 of reaction sequence 2.

Reaction sequence 15:
Step 1: L-Aspartate <=> 4-Phospho-L-aspartate. Reaction R00480 (lysC), as in step 1 of reaction sequence 9.
Step 2: 4-Phospho-L-aspartate <=> L-Aspartate 4-semialdehyde. Reaction R02291 (asd), as in step 2 of reaction sequence 9.
Step 3: L-Aspartate 4-semialdehyde <=> (2S,4S)-4-Hydroxy-2,3,4,5-tetrahydrodipicolinate. L-Aspartate 4-semialdehyde + Pyruvate <=> (2S,4S)-4-Hydroxy-2,3,4,5-tetrahydrodipicolinate + H2O (R10147, EC 4.3.3.7). Catalysed by 4-hydroxy-tetrahydrodipicolinate synthase: dapA (SAMEA4530656_0885).
Step 4: (2S,4S)-4-Hydroxy-2,3,4,5-tetrahydrodipicolinate <=> 2,3,4,5-Tetrahydrodipicolinate. 2,3,4,5-Tetrahydrodipicolinate + NAD+ + H2O <=> (2S,4S)-4-Hydroxy-2,3,4,5-tetrahydrodipicolinate + NADH + H+ (R04198, EC 1.17.1.8). Catalysed by 4-hydroxy-tetrahydrodipicolinate reductase: dapB (SAMEA4530656_0883). Alternatively: 2,3,4,5-Tetrahydrodipicolinate + NADP+ + H2O <=> (2S,4S)-4-Hydroxy-2,3,4,5-tetrahydrodipicolinate + NADPH + H+ (R04199, EC 1.17.1.8). Catalysed by 4-hydroxy-tetrahydrodipicolinate reductase: dapB.
Step 5: 2,3,4,5-Tetrahydrodipicolinate <=> L-2-Amino-6-oxoheptanedioate. L-2-Amino-6-oxoheptanedioate <=> 2,3,4,5-Tetrahydrodipicolinate + H2O (R04336). Non-enzymatic.
Step 6: L-2-Amino-6-oxoheptanedioate <=> meso-2,6-Diaminoheptanedioate. meso-2,6-Diaminoheptanedioate + NADP+ + H2O <=> L-2-Amino-6-oxoheptanedioate + Ammonia + NADPH + H+ (R02755, EC 1.4.1.16). Catalysed by diaminopimelate dehydrogenase: ddh (SAMEA4530656_0215).
Step 7: meso-2,6-Diaminoheptanedioate <=> L-Lysine. meso-2,6-Diaminoheptanedioate <=> L-Lysine + CO2 (R00451, EC 4.1.1.20). Catalysed by diaminopimelate decarboxylase: lysA (SAMEA4530656_1371).

Reaction sequence 16:
Step 1: UDP <=> dUDP. Reaction R02018 (nrdE1, nrdF_1, nrdF_2), as in step 7 of reaction sequence 12.
Step 2: dUDP <=> dUTP. Reaction R02331 (ndk), as in step 8 of reaction sequence 12.
Step 3: dUTP <=> dUMP. dUTP + H2O <=> dUMP + Diphosphate (R02100, EC 3.6.1.23). Catalysed by dUTP diphosphatase: dut (SAMEA4530656_0944).
Step 4: dUMP <=> dTMP. dUMP + 5,10-Methylenetetrahydrofolate <=> Dihydrofolate + dTMP (R02101, EC 2.1.1.45). Catalysed by thymidylate synthase: thyA (SAMEA4530656_1644). Alternatively: 5,10-Methylenetetrahydrofolate + dUMP + NADPH + H+ <=> Tetrahydrofolate + dTMP + NADP+ (R06613, EC 2.1.1.148). Catalysed by thymidylate synthase (FAD): thyX (SAMEA4530656_0884).
Step 5: dTMP <=> dTDP. ATP + dTMP <=> ADP + dTDP (R02094, EC 2.7.4.9). Catalysed by dTMP kinase: tmk (SAMEA4530656_1772).
Step 6: dTDP <=> dTTP. ATP + dTDP <=> ADP + dTTP (R02093, EC 2.7.4.6). Catalysed by nucleoside-diphosphate kinase: ndk.

Reaction sequence 17:
Step 1: D-Fructose 6-phosphate <=> D-Glucosamine 6-phosphate. L-Glutamine + D-Fructose 6-phosphate <=> L-Glutamate + D-Glucosamine 6-phosphate (R00768, EC 2.6.1.16). Catalysed by glutamine---fructose-6-phosphate transaminase (isomerizing): glmS (SAMEA4530656_1963).
Step 2: D-Glucosamine 6-phosphate <=> alpha-D-Glucosamine 1-phosphate. alpha-D-Glucosamine 1-phosphate <=> D-Glucosamine 6-phosphate (R02060, EC 5.4.2.10). Catalysed by phosphoglucosamine mutase: glmM (SAMEA4530656_1970).
Step 3: alpha-D-Glucosamine 1-phosphate <=> N-Acetyl-alpha-D-glucosamine 1-phosphate. Acetyl-CoA + alpha-D-Glucosamine 1-phosphate <=> CoA + N-Acetyl-alpha-D-glucosamine 1-phosphate (R05332, EC 2.3.1.157). Catalysed by bifunctional UDP-N-acetylglucosamine pyrophosphorylase / glucosamine-1-phosphate N-acetyltransferase: glmU (SAMEA4530656_1523).
Step 4: N-Acetyl-alpha-D-glucosamine 1-phosphate <=> UDP-N-acetyl-alpha-D-glucosamine. UTP + N-Acetyl-alpha-D-glucosamine 1-phosphate <=> Diphosphate + UDP-N-acetyl-alpha-D-glucosamine (R00416, EC 2.7.7.23). Catalysed by bifunctional UDP-N-acetylglucosamine pyrophosphorylase / glucosamine-1-phosphate N-acetyltransferase: glmU.
Step 5: UDP-N-acetyl-alpha-D-glucosamine <=> UDP-N-acetyl-3-(1-carboxyvinyl)-D-glucosamine. Phosphoenolpyruvate + UDP-N-acetyl-alpha-D-glucosamine <=> UDP-N-acetyl-3-(1-carboxyvinyl)-D-glucosamine + Orthophosphate (R00660, EC 2.5.1.7). Catalysed by UDP-N-acetylglucosamine 1-carboxyvinyltransferase: murA (SAMEA4530656_0288).
Step 6: UDP-N-acetyl-3-(1-carboxyvinyl)-D-glucosamine <=> UDP-N-acetylmuramate. UDP-N-acetylmuramate + NAD+ <=> UDP-N-acetyl-3-(1-carboxyvinyl)-D-glucosamine + NADH + H+ (R03191, EC 1.3.1.98). Catalysed by UDP-N-acetylmuramate dehydrogenase: MurB (SAMEA4530656_2231). Alternatively: UDP-N-acetylmuramate + NADP+ <=> UDP-N-acetyl-3-(1-carboxyvinyl)-D-glucosamine + NADPH + H+ (R03192, EC 1.3.1.98). Catalysed by UDP-N-acetylmuramate dehydrogenase: MurB.

Reaction sequence 18:
Step 1: Chorismate <=> Anthranilate. Chorismate + Ammonia <=> Anthranilate + Pyruvate + H2O (R00985, EC 4.1.3.27). Catalysed by anthranilate synthase component I: trpE (SAMEA4530656_2633); anthranilate synthase component II: trpG (SAMEA4530656_2632). Alternatively: Chorismate + L-Glutamine <=> Anthranilate + Pyruvate + L-Glutamate (R00986, EC 4.1.3.27). Catalysed by anthranilate synthase component I: trpE; anthranilate synthase component II: trpG.
Step 2: Anthranilate <=> N-(5-Phospho-D-ribosyl)anthranilate. N-(5-Phospho-D-ribosyl)anthranilate + Diphosphate <=> Anthranilate + 5-Phospho-alpha-D-ribose 1-diphosphate (R01073, EC 2.4.2.18). Catalysed by anthranilate phosphoribosyltransferase: trpD (SAMEA4530656_2631).
Step 3: N-(5-Phospho-D-ribosyl)anthranilate <=> 1-(2-Carboxyphenylamino)-1-deoxy-D-ribulose 5-phosphate (R03509, EC 5.3.1.24). Catalysed by indole-3-glycerol phosphate synthase / phosphoribosylanthranilate isomerase: trpC_2 (SAMEA4530656_2630); phosphoribosyl isomerase A: priA_1.
Step 4: 1-(2-Carboxyphenylamino)-1-deoxy-D-ribulose 5-phosphate <=> Indoleglycerol phosphate. 1-(2-Carboxyphenylamino)-1-deoxy-D-ribulose 5-phosphate <=> Indoleglycerol phosphate + CO2 + H2O (R03508, EC 4.1.1.48). Catalysed by indole-3-glycerol phosphate synthase: trpC_1 (SAMEA4530656_0786); indole-3-glycerol phosphate synthase / phosphoribosylanthranilate isomerase: trpC_2.
Step 5: Indoleglycerol phosphate <=> L-Tryptophan. L-Serine + Indoleglycerol phosphate <=> L-Tryptophan + D-Glyceraldehyde 3-phosphate + H2O (R02722, EC 4.2.1.20). Catalysed by tryptophan synthase alpha chain: trpA (SAMEA4530656_2628); tryptophan synthase beta chain: trpB1 (SAMEA4530656_1843), trpB (SAMEA4530656_2629).

Reaction sequence 19:
Step 1: L-Glutamate <=> N-Acetyl-L-glutamate. Acetyl-CoA + L-Glutamate <=> CoA + N-Acetyl-L-glutamate (R00259, EC 2.3.1.1). Catalysed by glutamate N-acetyltransferase / amino-acid N-acetyltransferase: argJ (SAMEA4530656_1194); N-acetylglutamate synthase: SAMEA4530656_0132.
Step 2: N-Acetyl-L-glutamate <=> N-Acetyl-L-glutamate 5-phosphate. ATP + N-Acetyl-L-glutamate <=> ADP + N-Acetyl-L-glutamate 5-phosphate (R02649, EC 2.7.2.8). Catalysed by acetylglutamate kinase: argB (SAMEA4530656_1193).
Step 3: N-Acetyl-L-glutamate 5-phosphate <=> N-Acetyl-L-glutamate 5-semialdehyde. N-Acetyl-L-glutamate 5-semialdehyde + Orthophosphate + NADP+ <=> N-Acetyl-L-glutamate 5-phosphate + NADPH + H+ (R03443, EC 1.2.1.38). Catalysed by N-acetyl-gamma-glutamyl-phosphate reductase: argC (SAMEA4530656_1195).
Step 4: N-Acetyl-L-glutamate 5-semialdehyde <=> N-Acetylornithine. N-Acetylornithine + 2-Oxoglutarate <=> N-Acetyl-L-glutamate 5-semialdehyde + L-Glutamate (R02283, EC 2.6.1.11). Catalysed by acetylornithine/N-succinyldiaminopimelate aminotransferase: argD (SAMEA4530656_1192).
Step 5: N-Acetylornithine <=> L-Ornithine. N-Acetylornithine + L-Glutamate <=> L-Ornithine + N-Acetyl-L-glutamate (R02282, EC 2.3.1.35). Catalysed by glutamate N-acetyltransferase / amino-acid N-acetyltransferase: argJ.

Reaction sequence 20:
Step 1: IMP <=> Xanthosine 5'-phosphate. IMP + NAD+ + H2O <=> Xanthosine 5'-phosphate + NADH + H+ (R01130, EC 1.1.1.205). Catalysed by IMP dehydrogenase: SAMEA4530656_1944, guaB (SAMEA4530656_1945).
Step 2: Xanthosine 5'-phosphate <=> GMP. ATP + Xanthosine 5'-phosphate + Ammonia <=> AMP + Diphosphate + GMP (R01230, EC 6.3.5.2). Catalysed by GMP synthase (glutamine-hydrolysing): guaA_1 (SAMEA4530656_1065), guaA_2 (SAMEA4530656_1943). Alternatively: ATP + Xanthosine 5'-phosphate + L-Glutamine + H2O <=> AMP + Diphosphate + GMP + L-Glutamate (R01231, EC 6.3.5.2). Catalysed by GMP synthase (glutamine-hydrolysing): guaA_1, guaA_2.
Step 3: GMP <=> GDP. ATP + GMP <=> ADP + GDP (R00332, EC 2.7.4.8). Catalysed by guanylate kinase: gmk (SAMEA4530656_1019).
Step 4: GDP <=> GTP. ATP + GDP <=> ADP + GTP (R00330, EC 2.7.4.6). Catalysed by nucleoside-diphosphate kinase: ndk.

Reaction sequence 21:
Step 1: Pantothenate <=> D-4'-Phosphopantothenate. ATP + Pantothenate <=> ADP + D-4'-Phosphopantothenate (R03018, EC 2.7.1.33). Catalysed by type I pantothenate kinase: coaA (SAMEA4530656_1504).
Step 2: D-4'-Phosphopantothenate <=> (R)-4'-Phosphopantothenoyl-L-cysteine. CTP + D-4'-Phosphopantothenate + L-Cysteine <=> CMP + Diphosphate + (R)-4'-Phosphopantothenoyl-L-cysteine (R04231, EC 6.3.2.5). Catalysed by phosphopantothenoylcysteine decarboxylase / phosphopantothenate---cysteine ligase: coaBC (SAMEA4530656_1021).
Step 3: (R)-4'-Phosphopantothenoyl-L-cysteine <=> Pantetheine 4'-phosphate. (R)-4'-Phosphopantothenoyl-L-cysteine <=> Pantetheine 4'-phosphate + CO2 (R03269, EC 4.1.1.36). Catalysed by phosphopantothenoylcysteine decarboxylase / phosphopantothenate---cysteine ligase: coaBC.
Step 4: Pantetheine 4'-phosphate <=> Dephospho-CoA. ATP + Pantetheine 4'-phosphate <=> Diphosphate + Dephospho-CoA (R03035, EC 2.7.7.3). Catalysed by pantetheine-phosphate adenylyltransferase: coaD (SAMEA4530656_1231).
Step 5: Dephospho-CoA <=> CoA. ATP + Dephospho-CoA <=> ADP + CoA (R00130, EC 2.7.1.24). Catalysed by dephospho-CoA kinase: coaE (SAMEA4530656_1213).

Reaction sequence 22:
Step 1: Decaprenol phosphate + UDP-N-acetyl-D-glucosamine <=> GlcNAc-pyrophosphoryldecaprenol. UDP-N-acetyl-D-glucosamine + Decaprenol phosphate <=> UMP + GlcNAc-pyrophosphoryldecaprenol (R12075, EC 2.7.8.35). Catalysed by UDP-GlcNAc:undecaprenyl-phosphate/decaprenyl-phosphate GlcNAc-1-phosphate transferase: wecA (SAMEA4530656_1356).
Step 2: GlcNAc-pyrophosphoryldecaprenol + dTDP-L-rhamnose <=> Rhamnosyl-N-acetyl-glucosaminyl-decaprenyl diphosphate. dTDP-L-rhamnose + GlcNAc-pyrophosphoryldecaprenol <=> dTDP + Rhamnosyl-N-acetyl-glucosaminyl-decaprenyl diphosphate (R12077, EC 2.4.1.289). Catalysed by N-acetylglucosaminyl-diphospho-decaprenol L-rhamnosyltransferase: wbbL (SAMEA4530656_1783).
Step 3: Rhamnosyl-N-acetyl-glucosaminyl-decaprenyl diphosphate + UDP-alpha-D-galactofuranose <=> Glycolipid 3. UDP-alpha-D-galactofuranose + Rhamnosyl-N-acetyl-glucosaminyl-decaprenyl diphosphate <=> UDP + Glycolipid 3 (R12078, EC 2.4.1.287). Catalysed by rhamnopyranosyl-N-acetylglucosaminyl-diphospho-decaprenol beta-1,3/1,4-galactofuranosyltransferase: glfT1 (SAMEA4530656_2412).
Step 4: Glycolipid 3 <=> Glycolipid 4. UDP-alpha-D-galactofuranose + Glycolipid 3 <=> UDP + Glycolipid 4 (R12079, EC 2.4.1.287). Catalysed by rhamnopyranosyl-N-acetylglucosaminyl-diphospho-decaprenol beta-1,3/1,4-galactofuranosyltransferase: glfT1.
Step 5: Glycolipid 4 <=> Glycolipid 5. UDP-alpha-D-galactofuranose + Glycolipid 4 <=> UDP + Glycolipid 5 (R12080, EC 2.4.1.288). Catalysed by galactofuranosylgalactofuranosylrhamnosyl-N-acetylglucosaminyl-diphospho-decaprenol beta-1,5/1,6-galactofuranosyltransferase: glfT2 (SAMEA4530656_2856).

Reaction sequence 23 (genes listed for only part of it):
Step 1: Very-long-chain acyl-CoA <=> Very-long-chain alpha-carboxyacyl-CoA. ATP + Very-long-chain acyl-CoA + HCO3- <=> ADP + Orthophosphate + Very-long-chain alpha-carboxyacyl-CoA (R13256, EC 6.4.1.-). Catalysed by acetyl-CoA/propionyl-CoA/long-chain acyl-CoA carboxylase, biotin carboxylase, biotin carboxyl carrier protein: accC_1 (SAMEA4530656_1883); propionyl-CoA/long-chain acyl-CoA carboxylase carboxyl transferase subunit: accD5_1 (SAMEA4530656_1793), accD5_2 (SAMEA4530656_1874); acyl-CoA carboxylase epsilon subunit: accE (SAMEA4530656_1875).
Step 2: New starting compound: Meromycolic acid <=> Meromycoloyl-[acp Pks13]. Reaction R13274. No gene is listed for this step.
Step 3: Meromycoloyl-[acp Pks13] + Very-long-chain alpha-carboxyacyl-CoA + alpha,alpha-Trehalose <=> Trehalose mycolic-beta-ketoester. Meromycoloyl-[acp] + Very-long-chain alpha-carboxyacyl-CoA + alpha,alpha-Trehalose <=> Trehalose mycolic-beta-ketoester + CoA + CO2 + Acyl-carrier protein (R13275). Catalysed by polyketide synthase 13: ppsA (SAMEA4530656_2865).
Step 4: Trehalose mycolic-beta-ketoester <=> Trehalose monomycolate. Trehalose monomycolate + NADP+ <=> Trehalose mycolic-beta-ketoester + NADPH + H+ (R13276). Catalysed by mycolic acid reductase: fabG_1 (SAMEA4530656_0361).
Step 5: Trehalose monomycolate <=> Trehalose dimycolate. 2 Trehalose monomycolate <=> alpha,alpha-Trehalose + Trehalose dimycolate (R13277, EC 2.3.1.122). Catalysed by diacylglycerol O-acyltransferase / trehalose O-mycolyltransferase / mycolyltransferase Ag85: fbpA_1 (SAMEA4530656_1248), fbpA_2 (SAMEA4530656_2209), fbpC (SAMEA4530656_2860).
Step 6: From the product of step 4: Trehalose monomycolate <=> mAGP. Trehalose monomycolate + AGP <=> alpha,alpha-Trehalose + mAGP (R13278, EC 2.3.1.-). Catalysed by diacylglycerol O-acyltransferase / trehalose O-mycolyltransferase / mycolyltransferase Ag85: fbpA_1, fbpA_2, fbpC.
Step 7: From the product of step 4: Trehalose monomycolate + D-Glucose <=> Glucose monomycolate. Trehalose monomycolate + D-Glucose <=> alpha,alpha-Trehalose + Glucose monomycolate (R13280, EC 2.3.1.-). Catalysed by diacylglycerol O-acyltransferase / trehalose O-mycolyltransferase / mycolyltransferase Ag85: fbpA_1, fbpA_2, fbpC.

Reaction sequence 24:
Step 1: IMP <=> N6-(1,2-Dicarboxyethyl)-AMP. GTP + IMP + L-Aspartate <=> GDP + Orthophosphate + N6-(1,2-Dicarboxyethyl)-AMP (R01135, EC 6.3.4.4). Catalysed by adenylosuccinate synthase: purA (SAMEA4530656_0112).
Step 2: N6-(1,2-Dicarboxyethyl)-AMP <=> AMP. N6-(1,2-Dicarboxyethyl)-AMP <=> Fumarate + AMP (R01083, EC 4.3.2.2). Catalysed by adenylosuccinate lyase: purB.
Step 3: AMP <=> ADP. ATP + AMP <=> 2 ADP (R00127, EC 2.7.4.3). Catalysed by adenylate kinase: adk (SAMEA4530656_2000).
Step 4: ADP <=> ATP. ATP + NDP <=> ADP + Nucleoside triphosphate (R00331, EC 2.7.4.6). Catalysed by nucleoside-diphosphate kinase: ndk.

Reaction sequence 25:
Step 1: Tetrahydrofolate <=> 5,10-Methylenetetrahydrofolate. 5,10-Methylenetetrahydrofolate + Glycine + H2O <=> Tetrahydrofolate + L-Serine (R00945, EC 2.1.2.1). Catalysed by glycine hydroxymethyltransferase: glyA1 (SAMEA4530656_1503).
Step 2: 5,10-Methylenetetrahydrofolate <=> 5,10-Methenyltetrahydrofolate. 5,10-Methylenetetrahydrofolate + NADP+ <=> 5,10-Methenyltetrahydrofolate + NADPH (R01220, EC 1.5.1.5). Catalysed by methylenetetrahydrofolate dehydrogenase (NADP+) / methenyltetrahydrofolate cyclohydrolase: folD (SAMEA4530656_1917).
Step 3: 5,10-Methenyltetrahydrofolate <=> 10-Formyltetrahydrofolate. 5,10-Methenyltetrahydrofolate + H2O <=> 10-Formyltetrahydrofolate + H+ (R01655, EC 3.5.4.9). Catalysed by methylenetetrahydrofolate dehydrogenase (NADP+) / methenyltetrahydrofolate cyclohydrolase: folD.
Step 4: 10-Formyltetrahydrofolate <=> Tetrahydrofolate. Tetrahydrofolate + Formate + ATP <=> ADP + Orthophosphate + 10-Formyltetrahydrofolate (R00943, EC 6.3.4.3). Catalysed by formate--tetrahydrofolate ligase: fhs (SAMEA4530656_1091).

Reaction sequence 26:
Step 1: alpha-D-Glucose <=> alpha-D-Glucose 6-phosphate. Reaction R01786 (glk_1), as in step 1 of reaction sequence 6. Alternatively: Reaction R02189 (PpgK), as in step 1 of reaction sequence 6.
Step 2: alpha-D-Glucose 6-phosphate <=> D-Glucose 1-phosphate. D-Glucose 1-phosphate <=> alpha-D-Glucose 6-phosphate (R00959, EC 5.4.2.2). Catalysed by phosphoglucomutase: pgm (SAMEA4530656_0298).
Step 3: D-Glucose 1-phosphate <=> UDP-glucose. UTP + D-Glucose 1-phosphate <=> Diphosphate + UDP-glucose (R00289, EC 2.7.7.9). Catalysed by UTP--glucose-1-phosphate uridylyltransferase: galU (SAMEA4530656_0480), gtaB (SAMEA4530656_1604).

Reaction sequence 27:
Step 1: Glycine + Lipoylprotein <=> [Protein]-S8-aminomethyldihydrolipoyllysine + CO2 (R03425, EC 1.4.4.2). Catalysed by glycine cleavage system P protein (glycine dehydrogenase): gcvP (SAMEA4530656_0690).
Step 2: [Protein]-S8-aminomethyldihydrolipoyllysine + Tetrahydrofolate <=> Dihydrolipoylprotein + 5,10-Methylenetetrahydrofolate + Ammonia (R04125, EC 2.1.2.10). Catalysed by glycine cleavage system T protein (aminomethyltransferase): gcvT (SAMEA4530656_0689).
Step 3: Dihydrolipoylprotein <=> Lipoylprotein. Dihydrolipoylprotein + NAD+ <=> Lipoylprotein + NADH + H+ (R03815, EC 1.8.1.4). Catalysed by dihydrolipoyl dehydrogenase: lpd.
Step 4: From the substrate of step 2: Glycine + Tetrahydrofolate <=> Ammonia + 5,10-Methylenetetrahydrofolate. Glycine + Tetrahydrofolate + NAD+ <=> 5,10-Methylenetetrahydrofolate + Ammonia + CO2 + NADH + H+ (R01221, EC 1.4.1.27). Catalysed by glycine cleavage system P protein (glycine dehydrogenase): gcvP; dihydrolipoyl dehydrogenase: lpd; glycine cleavage system T protein (aminomethyltransferase): gcvT; glycine cleavage system H protein: gcvH (SAMEA4530656_0688).

Reaction sequence 28:
Step 1: Catechol <=> cis,cis-Muconate. Catechol + Oxygen <=> cis,cis-Muconate (R00817, EC 1.13.11.1). Catalysed by catechol 1,2-dioxygenase: clcA (SAMEA4530656_0419).
Step 2: cis,cis-Muconate <=> (S)-5-Oxo-2,5-dihydrofuran-2-acetate (R06989, EC 5.5.1.1). Catalysed by muconate cycloisomerase: catB (SAMEA4530656_0420).
Step 3: (S)-5-Oxo-2,5-dihydrofuran-2-acetate <=> 2-Oxo-2,3-dihydrofuran-5-acetate (R06990, EC 5.3.3.4). Catalysed by muconolactone D-isomerase: catC (SAMEA4530656_0413).
Step 4: 2-Oxo-2,3-dihydrofuran-5-acetate <=> 3-Oxoadipate. 2-Oxo-2,3-dihydrofuran-5-acetate + H2O <=> 3-Oxoadipate (R02991, EC 3.1.1.24). Catalysed by 3-oxoadipate enol-lactonase: catD (SAMEA4530656_0408).

Reaction sequence 29:
Step 1: 3-Methyl-2-oxobutanoic acid + Acetyl-CoA <=> alpha-Isopropylmalate. alpha-Isopropylmalate + CoA <=> Acetyl-CoA + 3-Methyl-2-oxobutanoic acid + H2O (R01213, EC 2.3.3.13). Catalysed by 2-isopropylmalate synthase: leuA (SAMEA4530656_2343).

This pathway is Metabolic pathways - Corynebacterium cystitidis.
KEGG pathway ccys01100
